EMBL GEMs Prevotella loescheii DSM 19665 JCM 12249 ATCC 15930: Fatty Acid Degradation
Organism: Prevotella loescheii DSM 19665 JCM 12249 ATCC 15930
3 reactions and 2 genes.
The model file names no subsystems; reactions are grouped by the subsystem or pathway that their identifiers have in BiGG, VMH, KEGG or MetaCyc, so a group may be only a fragment of its pathway.

- Crotonoyl-CoA + H+ + NADH → Butanoyl-CoA + NAD+ in the cytosol. Acyl-CoA dehydrogenase (butanoyl-CoA) (EC 1.3.99.2), encoded by F453_RS0111045.
- H+ + Trans-Hex-2-enoyl-CoA + NADH → Hexanoyl-CoA (n-C6:0CoA) + NAD+ in the cytosol. Acyl-CoA dehydrogenase (hexanoyl-CoA) (EC 1.3.1.44), encoded by F453_RS0111045.
- ATP + CoA + Tetradecanoate (n-C14:0) → AMP + Diphosphate + Tetradecanoyl-CoA (n-C14:0CoA) in the cytosol. Fatty acid  CoA ligase  tetradecanoate, encoded by F453_RS0103235.

Genes: F453_RS0111045, F453_RS0103235